Phosphatidylcholine Biosynthesis PC(14:1(9Z)/22:2(13Z,16Z)) (SMP0080480, PW081496)

Organism: Bos taurus
Category: Metabolite Pathway / Metabolic
Propagated by homology from SMP0014267

Description
Phosphatidylcholines (PC) are a class of phospholipids that incorporate a phosphocholine headgroup into a diacylglycerol backbone. They are the most abundant phospholipid in eukaryotic cell membranes and has both structural and signalling roles. In eukaryotes, there exist two phosphatidylcholine biosynthesis pathways: the Kennedy pathway and the methylation pathway. The Kennedy pathway begins with the direct phosphorylation of free choline into phosphocholine followed by conversion into CDP-choline and subsequently phosphatidylcholine. It is the major synthesis route in animals. The methylation pathway involves the 3 successive methylations of phosphatidylethanolamine to form phosphatidylcholine. The first reaction of the Kennedy pathway involves the cytosol-localized enzyme choline/ethanolamine kinase catalyzing the conversion of choline into phosphocholine. Second, choline-phosphate cytidylyltransferase, localized to the endoplasmic reticulum membrane, catalyzes the conversion of phosphocholine to CDP-choline. Last, choline/ethanolaminephosphotransferase catalyzes phosphatidylcholine biosynthesis from CDP-choline. It requires either magnesium or manganese ions as cofactors. A parallel Kennedy pathway forms phosphatidylethanolamine from ethanolamine - the only difference being a different enzyme, ethanolamine-phosphate cytidylyltransferase, catalyzing the second step. Phosphatidylethanolamine is also synthesized from phosphatidylserine in the mitochondrial membrane by phosphatidylserine decarboxylase. Phosphatidylethanolamine funnels into the methylation pathway in which phosphatidylethanolamine N-methyltransferase (PEMT) then catalyzes three sequential N-methylation steps to convert phosphatidylethanolamine to phosphatidylcholine. PEMT uses S-adenosyl-L-methionine as a methyl donor.

Reactions
1. PS(14:1(9Z)/22:2(13Z,16Z)) => Carbon dioxide + PE(14:1(9Z)/22:2(13Z,16Z)); catalysed by Phosphatidylserine decarboxylase proenzyme, mitochondrial (PISD)
2. Transport: PE(14:1(9Z)/22:2(13Z,16Z)) [Mitochondrial Inner Membrane] => PE(14:1(9Z)/22:2(13Z,16Z)) [Mitochondrial membrane]
3. Transport: PE(14:1(9Z)/22:2(13Z,16Z)) [Endoplasmic Reticulum Membrane] => PE(14:1(9Z)/22:2(13Z,16Z)) [Mitochondrial membrane]
4. PE(14:1(9Z)/22:2(13Z,16Z)) + S-Adenosylmethionine => S-Adenosylhomocysteine + PE-NMe(14:1(9Z)/22:2(13Z,16Z)); catalysed by Phosphatidylethanolamine N-methyltransferase (PEMT)
5. PE-NMe(14:1(9Z)/22:2(13Z,16Z)) + S-Adenosylmethionine => PE-NMe2(14:1(9Z)/22:2(13Z,16Z)) + S-Adenosylhomocysteine; catalysed by Phosphatidylethanolamine N-methyltransferase (PEMT); EC 2.1.1.71
6. PE-NMe2(14:1(9Z)/22:2(13Z,16Z)) + S-Adenosylmethionine => PC(14:1(9Z)/22:2(13Z,16Z)) + S-Adenosylhomocysteine; catalysed by Phosphatidylethanolamine N-methyltransferase (PEMT); EC 2.1.1.71
7. Transport: PC(14:1(9Z)/22:2(13Z,16Z)) [Endoplasmic Reticulum Membrane] => PC(14:1(9Z)/22:2(13Z,16Z)) [Mitochondrial membrane]
8. Ethanolamine + Adenosine triphosphate => Adenosine diphosphate + Hydrogen Ion + O-Phosphoethanolamine; catalysed by Choline kinase alpha (CHKA); EC 2.7.1.82
9. Cytidine triphosphate + O-Phosphoethanolamine => CDP-Ethanolamine + Pyrophosphate; catalysed by Ethanolamine-phosphate cytidylyltransferase (PCYT2); EC 2.7.7.14
10. CDP-Ethanolamine + DG(14:1(9Z)/22:2(13Z,16Z)/0:0) => Cytidine monophosphate + PE(14:1(9Z)/22:2(13Z,16Z)); catalysed by Ethanolaminephosphotransferase 1 (SELENOI)
11. Choline + Adenosine triphosphate => Adenosine diphosphate + Phosphorylcholine; catalysed by Choline kinase alpha (CHKA)
12. Cytidine triphosphate + Phosphorylcholine => CDP-Choline + Pyrophosphate; catalysed by Ethanolamine-phosphate cytidylyltransferase (PCYT2); EC 2.7.7.15
13. DG(14:1(9Z)/22:2(13Z,16Z)/0:0) + CDP-Choline => Cytidine monophosphate + PC(14:1(9Z)/22:2(13Z,16Z)) + Hydrogen Ion; catalysed by Ethanolaminephosphotransferase 1 (SELENOI)

Proteins
Phosphatidylethanolamine N-methyltransferase (PEMT, Q7YRH6); Phosphatidylserine decarboxylase proenzyme, mitochondrial (PISD, Q58DH2); Ethanolamine-phosphate cytidylyltransferase (PCYT2, Q5EA75); Choline kinase alpha (CHKA, F1MI39); Ethanolaminephosphotransferase 1 (SELENOI, Q17QM4)

Metabolites
Adenosine diphosphate; Adenosine triphosphate; CDP-Choline; CDP-Ethanolamine; Carbon dioxide; Choline; Cytidine monophosphate; Cytidine triphosphate; DG(14:1(9Z)/22:2(13Z,16Z)/0:0); Ethanolamine; Hydrogen Ion; O-Phosphoethanolamine; PC(14:1(9Z)/22:2(13Z,16Z)); PE(14:1(9Z)/22:2(13Z,16Z)); PE-NMe(14:1(9Z)/22:2(13Z,16Z)); PE-NMe2(14:1(9Z)/22:2(13Z,16Z)); PS(14:1(9Z)/22:2(13Z,16Z)); Phosphorylcholine; Pyrophosphate; S-Adenosylhomocysteine; S-Adenosylmethionine

References
PMID 16305752, PMID 19393038, PMID 6859873